A KEGG organism pathway
Organism: Pseudomonas aeruginosa YL84 (Prokaryotes > Bacteria > other Gammaproteobacteria > Pseudomonas)
Projected from a reference pathway through KEGG orthologs, so not all of it need apply to this organism.

Interactions and regulation (reference wiring, genes placed by orthology):
  Key: -> activation, -| inhibition, => induced expression, =| repressed expression, --- binding, -+- dissociation, ..> indirect effect, -/- lost interaction, ... state change.
  AI22_18405 [iscS]/AI22_27610 [iscS] -> AI22_07105 [TST]/AI22_14520 [TST]
  AI22_18405 [iscS]/AI22_27610 [iscS] -> AI22_15785 [tusA]/AI22_13000 [tusA]
  AI22_15785 [tusA]/AI22_13000 [tusA] -> AI22_21330 [tusD]
  AI22_21330 [tusD] -> AI22_21335 [tusC]; AI22_21345 [tusE]
  AI22_21345 [tusE] -> mnmA (binding/association)
  AI22_28370 [moaD]/AI22_15475 [moaD] --- AI22_08775 [moeB]
  AI22_28370 [moaD]/AI22_15475 [moaD] -> AI22_28365 [MOCS2B]
  AI22_18405 [iscS]/AI22_27610 [iscS] -> AI22_08775 [moeB]
  AI22_21340 [tusB] -> AI22_21335 [tusC]
  AI22_18405 [iscS]/AI22_27610 [iscS] -> AI22_06295 [thiI]

Genes:
  AI22_18405: class V aminotransferase [K04487; EC 2.8.1.7]
  AI22_27610: cysteine desulfurase [K04487; EC 2.8.1.7]
  AI22_07105: thiosulfate sulfurtransferase [K01011; EC 2.8.1.1, 2.8.1.2]
  AI22_14520: 3-mercaptopyruvate sulfurtransferase [K01011; EC 2.8.1.1, 2.8.1.2]
  AI22_15785: sulfurtransferase [K04085; EC 2.8.1.-]
  AI22_13000: response regulator SirA [K04085; EC 2.8.1.-]
  AI22_21340: DsrH family protein [K07237]
  AI22_21335: sulfur relay protein TusC [K07236]
  AI22_21330: sulfurtransferase [K07235; EC 2.8.1.-]
  AI22_21345: DsrC family protein [K11179; EC 2.8.1.-]
  mnmA (AI22_21435): thiouridylase [K00566; EC 2.8.1.13]
  AI22_28365: molybdenum cofactor biosynthesis protein MoaE [K03635; EC 2.8.1.12]
  AI22_28125: radical SAM protein [K03639; EC 4.1.99.22]
  AI22_15085: radical SAM protein [K03639; EC 4.1.99.22]
  AI22_28370: molybdenum cofactor biosynthesis protein MoaD [K03636]
  AI22_15475: sulfur carrier protein ThiS [K03636]
  AI22_08775: molybdopterin biosynthesis protein MoeB [K21029; EC 2.7.7.80]
  moaC (AI22_28375): molybdenum cofactor biosynthesis protein MoaC [K03637; EC 4.6.1.17]
  AI22_23625: molybdopterin biosynthesis protein B [K03638; EC 2.7.7.75]
  AI22_28360: molybdopterin biosynthesis protein B [K03638; EC 2.7.7.75]
  AI22_06295: tRNA s(4)U8 sulfurtransferase [K03151; EC 2.8.1.4]
  AI22_01975: sulfur carrier protein ThiS [K03154]

The pathway described above: Sulfur relay system - Pseudomonas aeruginosa YL84
KEGG pathway paeg04122
Class: Genetic Information Processing > Folding, sorting and degradation
